One subsystem of Psychrobacter_sp_S38_bc33_testmultiplegenomes (TheMEMOLab/SalmonMicrobialGenomeAtlas_SMGA), a genome-scale metabolic model of an organism or community that the file does not name: 19 reactions and 17 genes.
The model file names no subsystems; reactions are grouped by the subsystem or pathway that their identifiers have in BiGG, VMH, KEGG or MetaCyc, so a group may be only a fragment of its pathway.

1. L arogenate NAD plus oxidoreductase, EC 1.3.1.43, 1.3.1.79
   NAD+ + L-Arogenate → CO2 + NADH + L-Tyrosine  (cytosol)
   Genes: Psychrobacter_sp._S38_bc33__testmultiplegenomes.RAST.CDS.2291

2. Phosphoenolpyruvate D erythrose 4 phosphate C 1 carboxyvinyltransferase phosphate hydrolysing 2 carboxy 2 oxoethyl forming, EC 2.5.1.54, 4.1.2.15
   H2O + Phosphoenolpyruvate + D-Erythrose 4-phosphate → Phosphate + 2-Dehydro-3-deoxy-D-arabino-heptonate 7-phosphate  (cytosol)
   Genes: Psychrobacter_sp._S38_bc33__testmultiplegenomes.RAST.CDS.2778

3. 2 Dehydro 3 deoxy D arabino heptonate 7 phosphate phosphate lyase cyclyzing, EC 4.2.3.4
   2-Dehydro-3-deoxy-D-arabino-heptonate 7-phosphate → Phosphate + 3-Dehydroquinate  (cytosol)
   Genes: Psychrobacter_sp._S38_bc33__testmultiplegenomes.RAST.CDS.780

4. 3 Dehydroquinate hydro lyase, EC 4.2.1.10
   3-Dehydroquinate → H2O + 3-Dehydroshikimate  (cytosol)
   Genes: Psychrobacter_sp._S38_bc33__testmultiplegenomes.RAST.CDS.2742

5. Shikimate NADP plus 3 oxidoreductase, EC 1.1.1.25, 1.1.1.282
   NADP+ + Shikimate ⇌ H+ + NADPH + 3-Dehydroshikimate  (cytosol)
   Genes: Psychrobacter_sp._S38_bc33__testmultiplegenomes.RAST.CDS.1264

6. ATP shikimate 3 phosphotransferase, EC 2.7.1.71
   ATP + Shikimate → H+ + ADP + Shikimate 5-phosphate  (cytosol)
   Genes: Psychrobacter_sp._S38_bc33__testmultiplegenomes.RAST.CDS.781

7. Phosphoenolpyruvate 3 phosphoshikimate 5 O 1 carboxyvinyl transferase, EC 2.5.1.19
   Phosphoenolpyruvate + Shikimate 5-phosphate ⇌ Phosphate + 5-O-(1-Carboxyvinyl)-3-phosphoshikimate  (cytosol)
   Genes: Psychrobacter_sp._S38_bc33__testmultiplegenomes.RAST.CDS.2291 or Psychrobacter_sp._S38_bc33__testmultiplegenomes.RAST.CDS.2291

8. 5 O 1 Carboxyvinyl 3 phosphoshikimate phosphate lyase chorismate forming, EC 4.2.3.5
   5-O-(1-Carboxyvinyl)-3-phosphoshikimate → Phosphate + Chorismate  (cytosol)
   Genes: Psychrobacter_sp._S38_bc33__testmultiplegenomes.RAST.CDS.1996

9. chorismate pyruvate lyase amino accepting anthranilate forming, EC 4.1.3.27
   Ammonium + Chorismate → H2O + H+ + Pyruvate + Anthranilate  (cytosol)
   Genes: (Psychrobacter_sp._S38_bc33__testmultiplegenomes.RAST.CDS.504 or Psychrobacter_sp._S38_bc33__testmultiplegenomes.RAST.CDS.2694) and (Psychrobacter_sp._S38_bc33__testmultiplegenomes.RAST.CDS.503 or Psychrobacter_sp._S38_bc33__testmultiplegenomes.RAST.CDS.1582)

10. N 5 Phospho D ribosylanthranilate pyrophosphate phosphoribosyl transferase, EC 2.4.2.18
   5-Phospho-alpha-D-ribose 1-diphosphate + Anthranilate → H+ + Diphosphate + N-(5-Phospho-D-ribosyl)anthranilate  (cytosol)
   Genes: Psychrobacter_sp._S38_bc33__testmultiplegenomes.RAST.CDS.2695

11. N 5 Phospho beta D ribosylanthranilate ketol isomerase, EC 5.3.1.24
   N-(5-Phospho-D-ribosyl)anthranilate ⇌ 1-(2-Carboxyphenylamino)-1-deoxy-D-ribulose 5-phosphate  (cytosol)
   Genes: Psychrobacter_sp._S38_bc33__testmultiplegenomes.RAST.CDS.1634

12. 1 2 Carboxyphenylamino 1 deoxy D ribulose 5 phosphate carboxy lyasecyclizing, EC 4.1.1.48
   H+ + 1-(2-Carboxyphenylamino)-1-deoxy-D-ribulose 5-phosphate → H2O + CO2 + C'-(3-Indolyl)-glycerol 3-phosphate  (cytosol)
   Genes: Psychrobacter_sp._S38_bc33__testmultiplegenomes.RAST.CDS.2696

13. 1S 2R 1 C indol 3 ylglycerol 3 phosphate D glyceraldehyde 3 phosphate lyase, EC 4.1.2.8, 4.2.1.20
   C'-(3-Indolyl)-glycerol 3-phosphate ⇌ Indole + Glyceraldehyde 3-phosphate  (cytosol)
   Genes: Psychrobacter_sp._S38_bc33__testmultiplegenomes.RAST.CDS.1636 and Psychrobacter_sp._S38_bc33__testmultiplegenomes.RAST.CDS.1635

14. L serine hydro lyase adding indole L tryptophan forming, EC 4.2.1.122, 4.2.1.20
   L-Serine + Indole → H2O + L-Tryptophan  (cytosol)
   Genes: Psychrobacter_sp._S38_bc33__testmultiplegenomes.RAST.CDS.1636 and Psychrobacter_sp._S38_bc33__testmultiplegenomes.RAST.CDS.1635

15. Chorismate pyruvate lyase amino accepting, EC 4.1.3.27
   L-Glutamine + Chorismate → H+ + Pyruvate + L-Glutamate + Anthranilate  (cytosol)
   Genes: (Psychrobacter_sp._S38_bc33__testmultiplegenomes.RAST.CDS.2694 or Psychrobacter_sp._S38_bc33__testmultiplegenomes.RAST.CDS.504) and (Psychrobacter_sp._S38_bc33__testmultiplegenomes.RAST.CDS.1582 or Psychrobacter_sp._S38_bc33__testmultiplegenomes.RAST.CDS.503)

16. Chorismate pyruvatemutase, EC 5.4.99.5
   Chorismate → Prephenate  (cytosol)
   Genes: Psychrobacter_sp._S38_bc33__testmultiplegenomes.RAST.CDS.2289 or Psychrobacter_sp._S38_bc33__testmultiplegenomes.RAST.CDS.2289

17. prephenate hydro lyase decarboxylating phenylpyruvate forming, EC 4.2.1.51, 4.2.1.91
   H+ + Prephenate → H2O + CO2 + Phenylpyruvate  (cytosol)
   Genes: Psychrobacter_sp._S38_bc33__testmultiplegenomes.RAST.CDS.2289 or Psychrobacter_sp._S38_bc33__testmultiplegenomes.RAST.CDS.2289

18. Prephenate NAD plus oxidoreductasedecarboxylating, EC 1.3.1.12
   NAD+ + Prephenate → CO2 + NADH + 3-(4-Hydroxyphenyl)pyruvate  (cytosol)
   Genes: Psychrobacter_sp._S38_bc33__testmultiplegenomes.RAST.CDS.2291 or Psychrobacter_sp._S38_bc33__testmultiplegenomes.RAST.CDS.2291

19. Prephenate NADP plus oxidoreductasedecarboxylating, EC 1.3.1.13
   NADP+ + Prephenate → CO2 + NADPH + 3-(4-Hydroxyphenyl)pyruvate  (cytosol)
   Genes: Psychrobacter_sp._S38_bc33__testmultiplegenomes.RAST.CDS.2291

Genes: Psychrobacter_sp._S38_bc33__testmultiplegenomes.RAST.CDS.1636, Psychrobacter_sp._S38_bc33__testmultiplegenomes.RAST.CDS.1635, Psychrobacter_sp._S38_bc33__testmultiplegenomes.RAST.CDS.2291, Psychrobacter_sp._S38_bc33__testmultiplegenomes.RAST.CDS.504, Psychrobacter_sp._S38_bc33__testmultiplegenomes.RAST.CDS.2694, Psychrobacter_sp._S38_bc33__testmultiplegenomes.RAST.CDS.503, Psychrobacter_sp._S38_bc33__testmultiplegenomes.RAST.CDS.1582, Psychrobacter_sp._S38_bc33__testmultiplegenomes.RAST.CDS.2695, Psychrobacter_sp._S38_bc33__testmultiplegenomes.RAST.CDS.2289, Psychrobacter_sp._S38_bc33__testmultiplegenomes.RAST.CDS.1996, Psychrobacter_sp._S38_bc33__testmultiplegenomes.RAST.CDS.2778, Psychrobacter_sp._S38_bc33__testmultiplegenomes.RAST.CDS.781, Psychrobacter_sp._S38_bc33__testmultiplegenomes.RAST.CDS.1264, Psychrobacter_sp._S38_bc33__testmultiplegenomes.RAST.CDS.780, Psychrobacter_sp._S38_bc33__testmultiplegenomes.RAST.CDS.2742, Psychrobacter_sp._S38_bc33__testmultiplegenomes.RAST.CDS.2696, Psychrobacter_sp._S38_bc33__testmultiplegenomes.RAST.CDS.1634

Subsystem: Phenylalanine, tyrosine and tryptophan biosynthesis